Organism: Escherichia coli K-12 MG1655
Source: ECMDB

Reactions of these enzymes among the pathway's metabolites:
1. Dihydroxyacetone phosphate + Hydrogen Ion + NADPH => NADP + Glycerol 3-phosphate; enzyme: Glycerol-3-phosphate dehydrogenase [NAD(P)+] (gpsA)
2. DG(19:1(9Z)/18:1(9Z)/0:0) + Hydrogen Ion + Cytidine triphosphate => Pyrophosphate + CDP-DG(19:1(9Z)/18:1(9Z)); enzyme: Phosphatidate cytidylyltransferase (cdsA)
3. CDP-DG(19:1(9Z)/18:1(9Z)) + Glycerol 3-phosphate => Hydrogen Ion + Cytidine monophosphate + PGP(18:1(9Z)/18:1(9Z)); enzyme: CDP-diacylglycerol--glycerol-3-phosphate 3-phosphatidyltransferase (pgsA)

Proteins:
1-acyl-sn-glycerol-3-phosphate acyltransferase (plsC, b3018, P26647); Acyl carrier protein (acpP, b1094, P0A6A8); CDP-diacylglycerol--glycerol-3-phosphate 3-phosphatidyltransferase (pgsA, b1912, P0ABF8); CDP-diacylglycerol--serine O-phosphatidyltransferase (pssA, b2585, P23830); Cardiolipin synthase C (clsC, b1046, P75919); Glycerol-3-phosphate acyltransferase (plsB, b4041, P0A7A7); Glycerol-3-phosphate dehydrogenase [NAD(P)+] (gpsA, b3608, P0A6S7); Phosphatidate cytidylyltransferase (cdsA, b0175, P0ABG1); Phosphatidylserine decarboxylase proenzyme (psd, b4160, P0A8K1)

Metabolites:
CDP-DG(19:1(9Z)/18:1(9Z)); CL(19:0cycv8c/16:0/14:0/19:0cycv8c); Carbon dioxide; Coenzyme A; Cytidine monophosphate; Cytidine triphosphate; DG(19:1(9Z)/18:1(9Z)/0:0); Dihydroxyacetone phosphate; Ethanolamine; Glycerol 3-phosphate; Hydrogen ion; L-Serine; LPA(18:1(9Z)/0:0); NADP; NADPH; Octadecenoyl-CoA (N-C18:1CoA); PE(14:0(3-OH)/19:0cycv8c); PG(16:0/19:0cycw8c); PGP(18:1(9Z)/18:1(9Z)); PS(14:0(3-OH)/19:0cycv8c); PS(19:iso/18:1(9Z)); Pyrophosphate; Stearoyl-CoA

Pathway: phospholipid biosynthesis (CL(19:0cycv8c/16:0/14:0/19:0cycv8c)) (PW001322)